L-threonine degradation V in Roseicyclus elongatus
Subsystem of Roseibacterium-elongatum (paromita98/RECONSTRUCTION-OF-GENOME-SCALE-METABOLIC-MODEL), a genome-scale metabolic model of Roseicyclus elongatus. It holds 5 reactions and 4 genes.

1. L-serine ammonia-lyase (rxn00165_c0), EC 4.3.1.17, 4.2.1.13
   L-Serine -> Pyruvate + NH3  (cytosol)

2. L-threonine ammonia-lyase (2-oxobutanoate-forming) (rxn00737_c0), EC 4.3.1.19, 4.2.1.16
   L-Threonine -> NH3 + 2-Oxobutyrate  (cytosol)
   Genes: NZ_CP004372_1_1139499_1140656

3. 3-methyl-2-oxobutanoate:NAD+ oxidoreductase (CoA-mehtylpropanoylating) (rxn00899_c0), EC 1.2.1.25
   NAD + CoA + 3-Methyl-2-oxobutanoate -> CO2 + NADH + Isobutyryl-CoA  (cytosol)
   Genes: NZ_CP004372_1_2116020_2115061 or NZ_CP004372_1_2373350_2372394 or NZ_CP004372_1_3539728_3538763

4. 4-methyl-2-oxopentanoate:NAD+ oxidoreductase (CoA-mehtylpropanoylating) (rxn01207_c0), EC 1.2.1.25
   NAD + CoA + 4MOP -> CO2 + NADH + Isovaleryl-CoA  (cytosol)
   Genes: NZ_CP004372_1_2116020_2115061 or NZ_CP004372_1_2373350_2372394 or NZ_CP004372_1_3539728_3538763

5. (S)-3-methyl-2-oxopentanoate:NAD+ 2-oxidoreductase (CoA-methylbutanoylating) (rxn02269_c0), EC 1.2.1.25
   NAD + CoA + 3MOP -> CO2 + NADH + 2-Methylbutyryl-CoA  (cytosol)
   Genes: NZ_CP004372_1_2116020_2115061 or NZ_CP004372_1_2373350_2372394 or NZ_CP004372_1_3539728_3538763

Genes: NZ_CP004372_1_1139499_1140656, NZ_CP004372_1_2116020_2115061, NZ_CP004372_1_2373350_2372394, NZ_CP004372_1_3539728_3538763